Pathway: Metabolic pathways - Fusobacterium pseudoperiodonticum (part 3 of 4)
KEGG pathway fpd01100
Organism: Fusobacterium pseudoperiodonticum (Prokaryotes > Bacteria > Fusobacteriota > Fusobacterium)
Genes are placed on KEGG's reference pathway by orthology. The organism may not use every step.

Adenine ribonucleotide biosynthesis, IMP => ADP,ATP (module M00049, partly present)
4) ADP <=> ATP. Reaction R00331. No gene is listed for this step.

C1-unit interconversion, prokaryotes (module M00140, partly present)
1) Tetrahydrofolate <=> 5,10-Methylenetetrahydrofolate. Reaction R00945. No gene is listed for this step.
2) 5,10-Methylenetetrahydrofolate <=> 5,10-Methenyltetrahydrofolate. 5,10-Methylenetetrahydrofolate + NADP+ <=> 5,10-Methenyltetrahydrofolate + NADPH (R01220, EC 1.5.1.5). Catalysed by methylenetetrahydrofolate dehydrogenase (NADP+) / methenyltetrahydrofolate cyclohydrolase: CTM68_07000.
3) 5,10-Methenyltetrahydrofolate <=> 10-Formyltetrahydrofolate. 5,10-Methenyltetrahydrofolate + H2O <=> 10-Formyltetrahydrofolate + H+ (R01655, EC 3.5.4.9). Catalysed by methylenetetrahydrofolate dehydrogenase (NADP+) / methenyltetrahydrofolate cyclohydrolase: CTM68_07000; methenyltetrahydrofolate cyclohydrolase: CTM68_09835.
4) 10-Formyltetrahydrofolate <=> Tetrahydrofolate. Tetrahydrofolate + Formate + ATP <=> ADP + Orthophosphate + 10-Formyltetrahydrofolate (R00943, EC 6.3.4.3). Catalysed by formate--tetrahydrofolate ligase: CTM68_08085.

Isoleucine biosynthesis, pyruvate => 2-oxobutanoate (module M00535, partly present)
1) Pyruvate <=> (R)-2-Methylmalate. Reaction R07399. No gene is listed for this step.
2) (R)-2-Methylmalate <=> 2-Methylmaleate. (R)-2-Methylmalate <=> 2-Methylmaleate + H2O (R03896, EC 4.2.1.35). Catalysed by 3-isopropylmalate/(R)-2-methylmalate dehydratase large subunit: leuC; 3-isopropylmalate/(R)-2-methylmalate dehydratase small subunit: leuD.
3) 2-Methylmaleate <=> D-erythro-3-Methylmalate. 2-Methylmaleate + H2O <=> D-erythro-3-Methylmalate (R03898, EC 4.2.1.35). Catalysed by 3-isopropylmalate/(R)-2-methylmalate dehydratase large subunit: leuC; 3-isopropylmalate/(R)-2-methylmalate dehydratase small subunit: leuD.
4) D-erythro-3-Methylmalate <=> 2-Oxobutanoate. 2-Oxobutanoate + CO2 + NADH + H+ <=> D-erythro-3-Methylmalate + NAD+ (R00994, EC 1.1.1.85). Catalysed by 3-isopropylmalate dehydrogenase: leuB.

Cysteine biosynthesis, methionine => cysteine (module M00609, partly present)
1) L-Methionine <=> S-Adenosyl-L-methionine. Orthophosphate + Diphosphate + S-Adenosyl-L-methionine <=> ATP + L-Methionine + H2O (R00177, EC 2.5.1.6). Catalysed by S-adenosylmethionine synthetase: CTM68_08555.
2) S-Adenosyl-L-methionine <=> S-Adenosyl-L-homocysteine. Reaction R10404. No gene is listed for this step.
3) S-Adenosyl-L-homocysteine <=> S-Ribosyl-L-homocysteine. S-Adenosyl-L-homocysteine + H2O <=> S-Ribosyl-L-homocysteine + Adenine (R00194, EC 3.2.2.9). Catalysed by adenosylhomocysteine nucleosidase: CTM68_08900.
4) S-Ribosyl-L-homocysteine <=> L-Homocysteine. S-Ribosyl-L-homocysteine <=> (S)-4,5-Dihydroxypentane-2,3-dione + L-Homocysteine (R01291, EC 4.4.1.21). Catalysed by S-ribosylhomocysteine lyase: CTM68_10120.
5) L-Homocysteine <=> L-Cystathionine. Reaction R10305. No gene is listed for this step.
6) L-Cystathionine <=> L-Cysteine. Reaction R01001. No gene is listed for this step.

dTDP-L-Rha biosynthesis, Glc-1P => dTDP-L-Rha (module M00793, partly present)
1) D-Glucose 1-phosphate <=> dTDP-glucose. Reaction R02328. No gene is listed for this step.
2) dTDP-glucose <=> dTDP-4-oxo-6-deoxy-D-glucose. dTDP-glucose <=> dTDP-4-oxo-6-deoxy-D-glucose + H2O (R06513, EC 4.2.1.46). Catalysed by dTDP-glucose 4,6-dehydratase: CTM68_07470.
3) dTDP-4-oxo-6-deoxy-D-glucose <=> dTDP-4-dehydro-beta-L-rhamnose (R06514, EC 5.1.3.13). Catalysed by dTDP-4-dehydrorhamnose 3,5-epimerase: rfbC (CTM68_07360).
4) dTDP-4-dehydro-beta-L-rhamnose <=> dTDP-L-rhamnose. dTDP-L-rhamnose + NADP+ <=> dTDP-4-dehydro-beta-L-rhamnose + NADPH + H+ (R02777, EC 1.1.1.133). Catalysed by dTDP-4-dehydrorhamnose reductase: rfbD (CTM68_07365).

Thiamine salvage pathway, HMP/HET => TMP (module M00899, partly present)
1) 5-(2-Hydroxyethyl)-4-methylthiazole <=> 4-Methyl-5-(2-phosphooxyethyl)thiazole. Reaction R04448. No gene is listed for this step.
2) New starting compound: 4-Amino-5-hydroxymethyl-2-methylpyrimidine <=> 4-Amino-2-methyl-5-(phosphooxymethyl)pyrimidine. ATP + 4-Amino-5-hydroxymethyl-2-methylpyrimidine <=> ADP + 4-Amino-2-methyl-5-(phosphooxymethyl)pyrimidine (R03471, EC 2.7.1.49). Catalysed by hydroxymethylpyrimidine/phosphomethylpyrimidine kinase: thiD.
3) 4-Amino-2-methyl-5-(phosphooxymethyl)pyrimidine <=> 4-Amino-5-hydroxymethyl-2-methylpyrimidine diphosphate. Reaction R04509 (thiD), as in step 7 of module M00127.
4) 4-Amino-5-hydroxymethyl-2-methylpyrimidine diphosphate + 4-Methyl-5-(2-phosphooxyethyl)thiazole <=> Thiamin monophosphate. 4-Amino-5-hydroxymethyl-2-methylpyrimidine diphosphate + 4-Methyl-5-(2-phosphooxyethyl)thiazole <=> Diphosphate + Thiamin monophosphate (R03223, EC 2.5.1.3). Catalysed by thiamine-phosphate pyrophosphorylase: thiE, CTM68_07175.

Glycogen degradation, glycogen => glucose-6P (module M00855, partly present)
1) Starch <=> D-Glucose 1-phosphate. Starch + Orthophosphate <=> Amylose + D-Glucose 1-phosphate (R02111, EC 2.4.1.1). Catalysed by glycogen phosphorylase: CTM68_09645; 4-alpha-glucanotransferase: malQ (CTM68_09640).
2) D-Glucose 1-phosphate <=> D-Glucose 6-phosphate (R08639, EC 5.4.2.2). Catalysed by phosphoglucomutase: CTM68_00790.

Further reactions
  Hexanoyl-CoA <=> trans-Hex-2-enoyl-CoA. Hexanoyl-CoA + FAD <=> trans-Hex-2-enoyl-CoA + FADH2 (R04751, EC 1.3.8.1). Catalysed by butyryl-CoA dehydrogenase: CTM68_02115.
  3-Oxohexanoyl-CoA <=> Butanoyl-CoA + Acetyl-CoA. Acetyl-CoA + Butanoyl-CoA <=> CoA + 3-Oxohexanoyl-CoA (R01177, EC 2.3.1.9). Catalysed by acetyl-CoA C-acetyltransferase: CTM68_09205.
  Butanoyl-CoA <=> Crotonoyl-CoA. Butanoyl-CoA + FAD <=> FADH2 + Crotonoyl-CoA (R01175, EC 1.3.8.1). Catalysed by butyryl-CoA dehydrogenase: CTM68_02115.
  Crotonoyl-CoA <=> (S)-3-Hydroxybutanoyl-CoA. (S)-3-Hydroxybutanoyl-CoA <=> Crotonoyl-CoA + H2O (R03026, EC 4.2.1.150). Catalysed by short-chain-enoyl-CoA hydratase: CTM68_00820.
  Acetoacetyl-CoA <=> Acetyl-CoA. 2 Acetyl-CoA <=> CoA + Acetoacetyl-CoA (R00238, EC 2.3.1.9). Catalysed by acetyl-CoA C-acetyltransferase: CTM68_09205.
  Acetaldehyde <=> Acetyl-CoA. Acetaldehyde + CoA + NAD+ <=> Acetyl-CoA + NADH + H+ (R00228, EC 1.2.1.10). Catalysed by acetaldehyde dehydrogenase (acetylating): CTM68_02830.
  Acetyl-CoA <=> Pyruvate. 2 Reduced ferredoxin + Acetyl-CoA + CO2 + 2 H+ <=> 2 Oxidized ferredoxin + Pyruvate + CoA (R01196, EC 1.2.7.1). Catalysed by pyruvate-ferredoxin/flavodoxin oxidoreductase: nifJ (CTM68_01280), nifJ (CTM68_08750).
  Acetyl-CoA <=> Pyruvate. Pyruvate + CoA + Oxidized flavodoxin <=> Acetyl-CoA + CO2 + Reduced flavodoxin (R10866, EC 1.2.8.1). Catalysed by pyruvate-ferredoxin/flavodoxin oxidoreductase: nifJ.
  Pyruvate <=> Phosphoenolpyruvate. ATP + Pyruvate + Orthophosphate <=> AMP + Phosphoenolpyruvate + Diphosphate (R00206, EC 2.7.9.1). Catalysed by pyruvate, orthophosphate dikinase: CTM68_07805.
  L-Glutamate <=> L-threo-3-Methylaspartate. L-threo-3-Methylaspartate <=> L-Glutamate (R00262, EC 5.4.99.1). Catalysed by methylaspartate mutase sigma subunit: CTM68_06800; methylaspartate mutase epsilon subunit: CTM68_06790.
  5'-Methylthioadenosine <=> 5-Methylthio-D-ribose. 5'-Methylthioadenosine + H2O <=> Adenine + 5-Methylthio-D-ribose (R01401, EC 3.2.2.9). Catalysed by adenosylhomocysteine nucleosidase: CTM68_08900.
  5'-Methylthioadenosine <=> S-Methyl-5-thio-D-ribose 1-phosphate. 5'-Methylthioadenosine + Orthophosphate <=> Adenine + S-Methyl-5-thio-D-ribose 1-phosphate (R01402, EC 2.4.2.28). Catalysed by purine-nucleoside/S-methyl-5'-thioadenosine phosphorylase / adenosine deaminase: CTM68_05015.
  CTP + D-Ribitol 5-phosphate <=> CDP-ribitol. CTP + D-Ribitol 5-phosphate <=> Diphosphate + CDP-ribitol (R02921, EC 2.7.7.40). Catalysed by D-ribitol-5-phosphate cytidylyltransferase: CTM68_07415.
  L-Histidinol phosphate <=> L-Histidinol. L-Histidinol phosphate + H2O <=> L-Histidinol + Orthophosphate (R03013, EC 3.1.3.15). Catalysed by histidinol-phosphatase (PHP family): CTM68_01140.
  alpha-D-Glucose 6-phosphate <=> beta-D-Glucose 6-phosphate (R02739, EC 5.3.1.9). Catalysed by glucose-6-phosphate isomerase: CTM68_05325.
  L-Glutamate <=> L-Glutamyl-tRNA(Glu). tRNA(Glu) + L-Glutamate + ATP <=> L-Glutamyl-tRNA(Glu) + Diphosphate + AMP (R05578, EC 6.1.1.17). Catalysed by glutamyl-tRNA synthetase: CTM68_01110.
  Guanosine <=> alpha-D-Ribose 1-phosphate. Guanosine + Orthophosphate <=> Guanine + alpha-D-Ribose 1-phosphate (R02147, EC 2.4.2.1). Catalysed by purine-nucleoside phosphorylase: deoD (CTM68_03455); purine-nucleoside/S-methyl-5'-thioadenosine phosphorylase / adenosine deaminase: CTM68_05015.
  N-Succinyl-LL-2,6-diaminoheptanedioate <=> LL-2,6-Diaminoheptanedioate. N-Succinyl-LL-2,6-diaminoheptanedioate + H2O <=> Succinate + LL-2,6-Diaminoheptanedioate (R02734, EC 3.5.1.18). Catalysed by succinyl-diaminopimelate desuccinylase: CTM68_08455.
  (3S)-3-Hydroxyadipyl-CoA <=> 3-Oxoadipyl-CoA. (3S)-3-Hydroxyadipyl-CoA + NAD+ <=> 3-Oxoadipyl-CoA + NADH + H+ (R06941, EC 1.1.1.157). Catalysed by 3-hydroxybutyryl-CoA dehydrogenase: CTM68_00815.
  L-Leucine <=> 4-Methyl-2-oxopentanoate. L-Leucine + 2-Oxoglutarate <=> 4-Methyl-2-oxopentanoate + L-Glutamate (R01090, EC 2.6.1.42). Catalysed by branched-chain amino acid aminotransferase: CTM68_08545.
  Oxaloacetate <=> L-Aspartate. L-Aspartate + 2-Oxoglutarate <=> Oxaloacetate + L-Glutamate (R00355, EC 2.6.1.1). Catalysed by aspartate aminotransferase: CTM68_00330.
  Anthraniloyl-CoA <=> 2-Methylquinolin-4-ol. Anthraniloyl-CoA + 2 Malonyl-CoA <=> 2-Methylquinolin-4-ol + 3 CO2 + 3 CoA (R12049, EC 2.3.1.-). Catalysed by acyl carrier protein: CTM68_09255.
  Indoleglycerol phosphate <=> Indole. Indoleglycerol phosphate <=> Indole + D-Glyceraldehyde 3-phosphate (R02340, EC 4.2.1.20). Catalysed by tryptophan synthase beta chain: trpB (CTM68_00210).
  D-4'-Phosphopantothenate <=> (R)-4'-Phosphopantothenoyl-L-cysteine. CTP + D-4'-Phosphopantothenate + L-Cysteine <=> CMP + Diphosphate + (R)-4'-Phosphopantothenoyl-L-cysteine (R04231, EC 6.3.2.5). Catalysed by phosphopantothenoylcysteine decarboxylase / phosphopantothenate---cysteine ligase: coaBC (CTM68_09330).
  (R)-4'-Phosphopantothenoyl-L-cysteine <=> Pantetheine 4'-phosphate. (R)-4'-Phosphopantothenoyl-L-cysteine <=> Pantetheine 4'-phosphate + CO2 (R03269, EC 4.1.1.36). Catalysed by phosphopantothenoylcysteine decarboxylase / phosphopantothenate---cysteine ligase: coaBC.
  Pantetheine 4'-phosphate <=> Dephospho-CoA. ATP + Pantetheine 4'-phosphate <=> Diphosphate + Dephospho-CoA (R03035, EC 2.7.7.3). Catalysed by pantetheine-phosphate adenylyltransferase: CTM68_09225.
  5,10-Methylenetetrahydrofolate <=> 5-Methyltetrahydrofolate. 5-Methyltetrahydrofolate + NAD+ <=> 5,10-Methylenetetrahydrofolate + NADH + H+ (R07168, EC 1.5.1.54). Catalysed by methylenetetrahydrofolate reductase (NADH): metF (CTM68_10245).
  Adenosine <=> Inosine. Adenosine + H2O <=> Inosine + Ammonia (R01560, EC 3.5.4.4). Catalysed by purine-nucleoside/S-methyl-5'-thioadenosine phosphorylase / adenosine deaminase: CTM68_05015.
  Inosine <=> Hypoxanthine. Inosine + Orthophosphate <=> Hypoxanthine + alpha-D-Ribose 1-phosphate (R01863, EC 2.4.2.1). Catalysed by purine-nucleoside phosphorylase: deoD; purine-nucleoside/S-methyl-5'-thioadenosine phosphorylase / adenosine deaminase: CTM68_05015.
  Thiamin monophosphate <=> Thiamine. Thiamin monophosphate + H2O <=> Thiamine + Orthophosphate (R02135, EC 3.1.3.100). Catalysed by ribosome biogenesis GTPase / thiamine phosphate phosphatase: rsgA (CTM68_08165).
  Thiamine <=> Thiamin diphosphate. ATP + Thiamine <=> AMP + Thiamin diphosphate (R00619, EC 2.7.6.2). Catalysed by thiamine pyrophosphokinase: CTM68_10100.
  2-trans,6-trans-Farnesal <=> Farnesoic acid. 2-trans,6-trans-Farnesal + NAD+ + H2O <=> Farnesoic acid + NADH + H+ (R08146, EC 1.2.1.3). Catalysed by aldehyde dehydrogenase (NAD+): CTM68_06535.
  L-Glutamine <=> Carbamoyl phosphate. 2 ATP + L-Glutamine + HCO3- + H2O <=> 2 ADP + Orthophosphate + L-Glutamate + Carbamoyl phosphate (R00575, EC 6.3.5.5). Catalysed by carbamoyl-phosphate synthase large subunit: CTM68_01195; carbamoyl-phosphate synthase small subunit: CTM68_01205.
  Carbamoyl phosphate <=> N-Carbamoyl-L-aspartate. Carbamoyl phosphate + L-Aspartate <=> Orthophosphate + N-Carbamoyl-L-aspartate (R01397, EC 2.1.3.2). Catalysed by aspartate carbamoyltransferase catalytic subunit: CTM68_01215.
  N-Carbamoyl-L-aspartate <=> (S)-Dihydroorotate. (S)-Dihydroorotate + H2O <=> N-Carbamoyl-L-aspartate (R01993, EC 3.5.2.3). Catalysed by dihydroorotase: CTM68_01210.
  (S)-Dihydroorotate <=> Orotate. (S)-Dihydroorotate + NAD+ <=> Orotate + H+ + NADH (R01869, EC 1.3.1.14). Catalysed by dihydroorotate dehydrogenase electron transfer subunit: CTM68_01190.
  Orotate + 5-Phospho-alpha-D-ribose 1-diphosphate <=> Orotidine 5'-phosphate. Orotidine 5'-phosphate + Diphosphate <=> Orotate + 5-Phospho-alpha-D-ribose 1-diphosphate (R01870, EC 2.4.2.10). Catalysed by orotate phosphoribosyltransferase: CTM68_01145, CTM68_01160.
  Orotidine 5'-phosphate <=> UMP. Orotidine 5'-phosphate <=> UMP + CO2 (R00965, EC 4.1.1.23). Catalysed by orotidine-5'-phosphate decarboxylase: CTM68_01170.
  Starch <=> Maltodextrin. Starch + n H2O <=> (n+1) Maltodextrin (R11261, EC 3.2.1.68). Catalysed by isoamylase: CTM68_07815.
  L-Threonine <=> 2-Oxobutanoate. L-Threonine <=> 2-Oxobutanoate + Ammonia (R00996, EC 4.3.1.19). Catalysed by threonine dehydratase: CTM68_02180, CTM68_04205.
  Ammonia <=> L-Glutamine. ATP + L-Glutamate + Ammonia <=> ADP + Orthophosphate + L-Glutamine (R00253, EC 6.3.1.2). Catalysed by glutamine synthetase: CTM68_07970.
  Indoleglycerol phosphate <=> L-Tryptophan. L-Serine + Indoleglycerol phosphate <=> L-Tryptophan + D-Glyceraldehyde 3-phosphate + H2O (R02722, EC 4.2.1.20). Catalysed by tryptophan synthase beta chain: trpB.
  L-Tyrosine <=> 3-(4-Hydroxyphenyl)pyruvate. L-Tyrosine + 2-Oxoglutarate <=> 3-(4-Hydroxyphenyl)pyruvate + L-Glutamate (R00734, EC 2.6.1.1). Catalysed by aspartate aminotransferase: CTM68_00330.
  Propanoyl-CoA <=> Propenoyl-CoA. Electron-transferring flavoprotein + Propanoyl-CoA <=> Reduced electron-transferring flavoprotein + Propenoyl-CoA (R04432, EC 1.3.8.1). Catalysed by butyryl-CoA dehydrogenase: CTM68_02115.
  O-Phospho-L-homoserine <=> L-Threonine. O-Phospho-L-homoserine + H2O <=> L-Threonine + Orthophosphate (R01466, EC 4.2.3.1). Catalysed by threonine synthase: CTM68_02015.
  Dephospho-CoA <=> CoA. ATP + Dephospho-CoA <=> ADP + CoA (R00130, EC 2.7.1.24). Catalysed by dephospho-CoA kinase: CTM68_09035.
  L-Serine <=> Pyruvate. L-Serine <=> Pyruvate + Ammonia (R00220, EC 4.3.1.17, 4.3.1.19). Catalysed by L-serine dehydratase: CTM68_06945; threonine dehydratase: CTM68_02180, CTM68_04205.
  3-Aminopropanal <=> beta-Alanine. 3-Aminopropanal + NAD+ + H2O <=> beta-Alanine + NADH + H+ (R00904, EC 1.2.1.3). Catalysed by aldehyde dehydrogenase (NAD+): CTM68_06535.
  8-Amino-7-(carboxyamino)nonanoate <=> Dethiobiotin. 8-Amino-7-(carboxyamino)nonanoate + ATP <=> Dethiobiotin + ADP + Orthophosphate (R12934, EC 6.3.3.3). Catalysed by dethiobiotin synthetase: bioD.
  UMP <=> UDP. ATP + UMP <=> ADP + UDP (R00158, EC 2.7.4.22). Catalysed by uridylate kinase: CTM68_06400.
  L-Arginine <=> Agmatine. L-Arginine <=> Agmatine + CO2 (R00566, EC 4.1.1.19). Catalysed by arginine decarboxylase: CTM68_06375.
  N4-Acetylaminobutanal <=> 4-Acetamidobutanoate. N4-Acetylaminobutanal + NAD+ + H2O <=> 4-Acetamidobutanoate + NADH + H+ (R05050, EC 1.2.1.3). Catalysed by aldehyde dehydrogenase (NAD+): CTM68_06535.
  Sulfite <=> Hydrogen sulfide. Hydrogen sulfide + 3 NADP+ + 3 H2O <=> Sulfite + 3 NADPH + 3 H+ (R00858, EC 1.8.1.2). Catalysed by anaerobic sulfite reductase subunit C: asrC (CTM68_00665).
  Sulfite <=> Hydrogen sulfide. Hydrogen sulfide + 6 Oxidized ferredoxin + 3 H2O <=> Sulfite + 6 Reduced ferredoxin + 6 H+ (R00859, EC 1.8.7.1). Catalysed by sulfite reductase (ferredoxin): CTM68_01635.
  2,5-Dioxopentanoate <=> 2-Oxoglutarate. 2,5-Dioxopentanoate + NADP+ + H2O <=> 2-Oxoglutarate + NADPH + H+ (R00264, EC 1.2.1.3). Catalysed by aldehyde dehydrogenase (NAD+): CTM68_06535.
  Sedoheptulose 7-phosphate <=> D-glycero-alpha-D-manno-Heptose 7-phosphate (R09769, EC 5.3.1.28). Catalysed by D-sedoheptulose 7-phosphate isomerase: gmhA.
  Chorismate <=> Prephenate (R01715, EC 5.4.99.5). Catalysed by chorismate mutase: CTM68_06995.
  Phenylpyruvate <=> L-Phenylalanine. L-Phenylalanine + 2-Oxoglutarate <=> Phenylpyruvate + L-Glutamate (R00694, EC 2.6.1.1). Catalysed by aspartate aminotransferase: CTM68_00330.
  alpha-D-Glucose 6-phosphate <=> D-Glucose 1-phosphate. D-Glucose 1-phosphate <=> alpha-D-Glucose 6-phosphate (R00959, EC 5.4.2.2). Catalysed by phosphoglucomutase: CTM68_00790.
  L-Ornithine <=> D-Ornithine (R00672, EC 5.1.1.12). Catalysed by ornithine racemase: CTM68_09120.
  L-Histidine <=> D-Histidine (R12313, EC 5.1.1.24). Catalysed by histidine racemase: CTM68_03690.
  Hexadecanoic acid <=> Palmitoyl-CoA. ATP + Hexadecanoic acid + CoA <=> AMP + Palmitoyl-CoA + Diphosphate (R01280, EC 6.2.1.3). Catalysed by long-chain-fatty-acid---CoA ligase: CTM68_09620, CTM68_10135.
  D-Ribose 5-phosphate <=> 5-Phospho-alpha-D-ribose 1-diphosphate. ATP + D-Ribose 5-phosphate <=> AMP + 5-Phospho-alpha-D-ribose 1-diphosphate (R01049, EC 2.7.6.1). Catalysed by ribose-phosphate pyrophosphokinase: CTM68_05695.
  D-Ribose 5-phosphate + D-Glyceraldehyde 3-phosphate + L-Glutamine <=> Pyridoxal phosphate. D-Ribose 5-phosphate + D-Glyceraldehyde 3-phosphate + L-Glutamine <=> Pyridoxal phosphate + L-Glutamate + 3 H2O + Orthophosphate (R10089, EC 4.3.3.6). Catalysed by pyridoxal 5'-phosphate synthase pdxS subunit: CTM68_03225.
  Malonyl-[acyl-carrier protein] + Hexadecanoyl-[acp] <=> 3-Oxostearoyl-[acp]. Hexadecanoyl-[acp] + Malonyl-[acyl-carrier protein] <=> 3-Oxostearoyl-[acp] + Acyl-carrier protein + CO2 (R07762, EC 2.3.1.179). Catalysed by 3-oxoacyl-[acyl-carrier-protein] synthase II: fabF.
  3-Oxostearoyl-[acp] <=> (3R)-3-Hydroxyoctadecanoyl-[acyl-carrier protein]. 3-Oxostearoyl-[acp] + NADPH + H+ <=> (3R)-3-Hydroxyoctadecanoyl-[acyl-carrier protein] + NADP+ (R07763, EC 1.1.1.100). Catalysed by 3-oxoacyl-[acyl-carrier protein] reductase: fabG.
  (3R)-3-Hydroxyoctadecanoyl-[acyl-carrier protein] <=> (2E)-Octadecenoyl-[acp]. (3R)-3-Hydroxyoctadecanoyl-[acyl-carrier protein] <=> (2E)-Octadecenoyl-[acp] + H2O (R07764, EC 2.3.1.-, 4.2.1.-). Catalysed by 3-hydroxyacyl-[acyl-carrier-protein] dehydratase: fabZ.
  (2E)-Octadecenoyl-[acp] <=> Octadecanoyl-[acyl-carrier protein]. (2E)-Octadecenoyl-[acp] + NADH + H+ <=> Octadecanoyl-[acyl-carrier protein] + NAD+ (R07765, EC 1.3.1.9). Catalysed by enoyl-[acyl-carrier protein] reductase II: CTM68_07605.
  CoA <=> Acyl-carrier protein. CoA + Apo-[acyl-carrier protein] <=> Adenosine 3',5'-bisphosphate + Acyl-carrier protein (R01625, EC 2.7.8.7). Catalysed by holo-[acyl-carrier protein] synthase: acpS (CTM68_01090).
  Acyl-carrier protein <=> Pantetheine 4'-phosphate. Acyl-carrier protein + H2O <=> Pantetheine 4'-phosphate + Apo-[acyl-carrier protein] (R01623, EC 3.1.4.14). Catalysed by acyl carrier protein phosphodiesterase: CTM68_10320.
  Butanoyl-CoA <=> Acetoacetyl-CoA. Butanoyl-CoA + Acetoacetate <=> Butanoic acid + Acetoacetyl-CoA (R01365, EC 2.8.3.9). Catalysed by acetate CoA/acetoacetate CoA-transferase alpha subunit: CTM68_06775; acetate CoA/acetoacetate CoA-transferase beta subunit: CTM68_06780.
  Acetoacetyl-CoA <=> Acetoacetate. Acetoacetyl-CoA + Acetate <=> Acetoacetate + Acetyl-CoA (R01359, EC 2.8.3.8). Catalysed by acetate CoA/acetoacetate CoA-transferase alpha subunit: CTM68_06775; acetate CoA/acetoacetate CoA-transferase beta subunit: CTM68_06780.
  Acetoacetyl-CoA <=> (S)-3-Hydroxybutanoyl-CoA. (S)-3-Hydroxybutanoyl-CoA + NADP+ <=> Acetoacetyl-CoA + NADPH + H+ (R01976, EC 1.1.1.157). Catalysed by 3-hydroxybutyryl-CoA dehydrogenase: CTM68_00815.
  Propanoyl-CoA <=> Propanoyl phosphate. Propanoyl-CoA + Orthophosphate <=> Propanoyl phosphate + CoA (R00921, EC 2.3.1.8). Catalysed by phosphate acetyltransferase: pta.
  L-Glutamate <=> L-Glutamine. L-Glutamine + H2O <=> L-Glutamate + Ammonia (R00256, EC 3.5.1.2, 6.3.5.5). Catalysed by glutaminase: glsA (CTM68_02675); carbamoyl-phosphate synthase large subunit: CTM68_01195; carbamoyl-phosphate synthase small subunit: CTM68_01205.
  L-Glutamate <=> D-Glutamate (R00260, EC 5.1.1.3). Catalysed by glutamate racemase: murI (CTM68_01595), CTM68_09175.
  2-Oxoglutarate <=> L-Glutamate. L-Glutamate + NAD+ + H2O <=> 2-Oxoglutarate + Ammonia + NADH + H+ (R00243, EC 1.4.1.2). Catalysed by glutamate dehydrogenase: CTM68_02565.
  (4R)-4-Hydroxy-2-oxoglutarate <=> L-erythro-4-Hydroxyglutamate. L-erythro-4-Hydroxyglutamate + 2-Oxoglutarate <=> (4R)-4-Hydroxy-2-oxoglutarate + L-Glutamate (R05052, EC 2.6.1.1). Catalysed by aspartate aminotransferase: CTM68_00330.
  Pyridoxine <=> Pyridoxine phosphate. ATP + Pyridoxine <=> ADP + Pyridoxine phosphate (R01909, EC 2.7.1.35). Catalysed by pyridoxine kinase: CTM68_10500.
  Pyridoxine <=> Pyridoxine phosphate. Pyridoxine + Orthophosphate <=> Pyridoxine phosphate + H2O (R01911, EC 3.1.3.74). Catalysed by sugar-phosphatase / pyridoxal phosphatase: CTM68_01750.
  Glycine <=> L-Threonine. L-Threonine <=> Glycine + Acetaldehyde (R00751, EC 4.1.2.48). Catalysed by threonine aldolase: CTM68_03020.
  Ammonia <=> Hydroxylamine. Ammonia + NAD+ + H2O <=> Hydroxylamine + NADH + H+ (R00143, EC 1.7.99.1). Catalysed by hydroxylamine reductase: CTM68_02770.
  Acetaldehyde <=> Acetate. Acetaldehyde + NAD+ + H2O <=> Acetate + NADH + H+ (R00710, EC 1.2.1.3). Catalysed by aldehyde dehydrogenase (NAD+): CTM68_06535.
  Pyruvate <=> Acetyl-CoA. Acetyl-CoA + Formate <=> CoA + Pyruvate (R00212, EC 2.3.1.54). Catalysed by formate C-acetyltransferase: pflB (CTM68_10870).
  Pyruvate <=> (R)-Lactate. (R)-Lactate + NAD+ <=> Pyruvate + NADH + H+ (R00704, EC 1.1.1.28). Catalysed by D-lactate dehydrogenase: CTM68_06585.
  Pyruvate <=> L-Cysteine. L-Cysteine + H2O <=> Hydrogen sulfide + Pyruvate + Ammonia (R00782, EC 4.4.1.13). Catalysed by cysteine-S-conjugate beta-lyase: CTM68_00660, CTM68_05880.
  L-Cystine <=> Thiocysteine. L-Cystine + H2O <=> Pyruvate + Ammonia + Thiocysteine (R02408, EC 4.4.1.13). Catalysed by cysteine-S-conjugate beta-lyase: CTM68_00660, CTM68_05880.
  L-Cysteate <=> 3-Sulfopyruvate. L-Cysteate + 2-Oxoglutarate <=> 3-Sulfopyruvate + L-Glutamate (R02433, EC 2.6.1.1). Catalysed by aspartate aminotransferase: CTM68_00330.
  D-Alanine <=> D-Alanyl-D-alanine. ATP + 2 D-Alanine <=> ADP + Orthophosphate + D-Alanyl-D-alanine (R01150, EC 6.3.2.4). Catalysed by D-alanine-D-alanine ligase: CTM68_06240.
  3-Sulfinylpyruvate <=> 3-Sulfino-L-alanine. 3-Sulfino-L-alanine + 2-Oxoglutarate <=> 3-Sulfinylpyruvate + L-Glutamate (R02619, EC 2.6.1.1). Catalysed by aspartate aminotransferase: CTM68_00330.
  L-Cysteine + [Enzyme]-cysteine <=> [Enzyme]-S-sulfanylcysteine. [Enzyme]-cysteine + L-Cysteine <=> [Enzyme]-S-sulfanylcysteine + L-Alanine (R07460, EC 2.8.1.7). Catalysed by cysteine desulfurase: nifS (CTM68_04430).
  Mercaptopyruvate <=> L-Cysteine. L-Cysteine + 2-Oxoglutarate <=> Mercaptopyruvate + Glutamate (R00896, EC 2.6.1.1). Catalysed by aspartate aminotransferase: CTM68_00330.
  Phosphoenolpyruvate <=> Pyruvate. Nucleoside triphosphate + Pyruvate <=> NDP + Phosphoenolpyruvate (R02320, EC 2.7.1.40). Catalysed by pyruvate kinase: CTM68_05095.
  Oxaloacetate <=> L-Aspartate. L-Aspartate + H2O + Oxygen <=> Oxaloacetate + Ammonia + Hydrogen peroxide (R00357, EC 1.4.3.16). Catalysed by L-aspartate oxidase: CTM68_05370.
  Oxaloacetate <=> Pyruvate. Oxaloacetate + 2 Sodium cation <=> Pyruvate + CO2 + 2 Sodium cation (R12212, EC 7.2.4.2). Catalysed by oxaloacetate decarboxylase (Na+ extruding) subunit alpha: CTM68_03605; carboxybiotin decarboxylase: CTM68_10270.
  L-Threonine O-3-phosphate <=> D-1-Aminopropan-2-ol O-phosphate. L-Threonine O-3-phosphate <=> D-1-Aminopropan-2-ol O-phosphate + CO2 (R06530, EC 4.1.1.81). Catalysed by threonine-phosphate decarboxylase: CTM68_01430.
  D-Glutamate <=> D-Glutamine. D-Glutamine + H2O <=> D-Glutamate + Ammonia (R01579, EC 3.5.1.2). Catalysed by glutaminase: glsA.
  (S)-Malate <=> (S)-Lactate. (S)-Malate <=> (S)-Lactate + CO2 (R11074, EC 4.1.1.101). Catalysed by malolactic enzyme: CTM68_02315.
  4-Hydroxybutanoic acid <=> 4-Hydroxybutyryl-CoA. 4-Hydroxybutanoic acid + Acetyl-CoA <=> 4-Hydroxybutyryl-CoA + Acetate (R05336, EC 2.8.3.-). Catalysed by 4-hydroxybutyrate CoA-transferase: CTM68_09795.
  2-Methylpropanoyl-CoA <=> 2-Methylprop-2-enoyl-CoA. 2-Methylpropanoyl-CoA + Acceptor <=> 2-Methylprop-2-enoyl-CoA + Reduced acceptor (R02661, EC 1.3.8.1). Catalysed by butyryl-CoA dehydrogenase: CTM68_02115.
  (S)-Methylmalonate semialdehyde <=> Methylmalonate. (S)-Methylmalonate semialdehyde + NAD+ + H2O <=> Methylmalonate + NADH + H+ (R03869, EC 1.2.1.3). Catalysed by aldehyde dehydrogenase (NAD+): CTM68_06535.
  D-Ribulose 5-phosphate <=> D-Ribitol 5-phosphate. D-Ribitol 5-phosphate + NADP+ <=> D-Ribulose 5-phosphate + NADPH + H+ (R01525, EC 1.1.1.405). Catalysed by ribitol-5-phosphate 2-dehydrogenase (NADP+): CTM68_07420.
  GTP <=> Guanosine 3'-diphosphate 5'-triphosphate. ATP + GTP <=> AMP + Guanosine 3'-diphosphate 5'-triphosphate (R00429, EC 2.7.6.5). Catalysed by GTP diphosphokinase / guanosine-3',5'-bis(diphosphate) 3'-diphosphatase: CTM68_06970; GTP pyrophosphokinase: CTM68_03055.
  Guanosine 3',5'-bis(diphosphate) <=> GDP. Guanosine 3',5'-bis(diphosphate) + H2O <=> GDP + Diphosphate (R00336, EC 3.1.7.2). Catalysed by GTP diphosphokinase / guanosine-3',5'-bis(diphosphate) 3'-diphosphatase: CTM68_06970.
  GDP <=> GTP. GTP + Pyruvate <=> GDP + Phosphoenolpyruvate (R00430, EC 2.7.1.40). Catalysed by pyruvate kinase: CTM68_05095.
  Guanine <=> GMP. GMP + Diphosphate <=> Guanine + 5-Phospho-alpha-D-ribose 1-diphosphate (R01229, EC 2.4.2.8). Catalysed by hypoxanthine phosphoribosyltransferase: hpt (CTM68_08405).
  Xanthine <=> Xanthosine 5'-phosphate. Xanthosine 5'-phosphate + Diphosphate <=> Xanthine + 5-Phospho-alpha-D-ribose 1-diphosphate (R02142, EC 2.4.2.8). Catalysed by hypoxanthine phosphoribosyltransferase: hpt.
  Xanthosine <=> Xanthine. Xanthosine + Orthophosphate <=> Xanthine + alpha-D-Ribose 1-phosphate (R02297, EC 2.4.2.1). Catalysed by purine-nucleoside phosphorylase: deoD.
  Deoxyguanosine <=> Guanine. Deoxyguanosine + Orthophosphate <=> Guanine + 2-Deoxy-D-ribose 1-phosphate (R01969, EC 2.4.2.1). Catalysed by purine-nucleoside phosphorylase: deoD.
  GTP <=> dGTP. GTP + Formate <=> dGTP + CO2 + H2O (R11633, EC 1.1.98.6). Catalysed by ribonucleoside-triphosphate reductase (formate): CTM68_01420.
  Dihydrofolate <=> Folate. Dihydrofolate + NAD+ <=> Folate + NADH + H+ (R02235, EC 1.5.1.3). Catalysed by dihydrofolate reductase: CTM68_02250.
  Folate <=> Tetrahydrofolate. Tetrahydrofolate + 2 NAD+ <=> Folate + 2 NADH + 2 H+ (R00937, EC 1.5.1.3). Catalysed by dihydrofolate reductase: CTM68_02250.
  Tetrahydrofolate <=> Folinic acid. Folinic acid + L-Glutamate <=> Tetrahydrofolate + N-Formyl-L-glutamate (R03189, EC 2.1.2.5). Catalysed by glutamate formiminotransferase / 5-formyltetrahydrofolate cyclo-ligase: ftcD.
  Folinic acid <=> 5,10-Methenyltetrahydrofolate. ATP + Folinic acid + H+ <=> ADP + Orthophosphate + 5,10-Methenyltetrahydrofolate (R02301, EC 6.3.3.2). Catalysed by glutamate formiminotransferase / 5-formyltetrahydrofolate cyclo-ligase: ftcD; 5-formyltetrahydrofolate cyclo-ligase: CTM68_00845.
  Tetrahydrofolate <=> 10-Formyltetrahydrofolate. L-Methionyl-tRNA + 10-Formyltetrahydrofolate <=> Tetrahydrofolate + N-Formylmethionyl-tRNA (R03940, EC 2.1.2.9). Catalysed by methionyl-tRNA formyltransferase: CTM68_07005.
  Tetrahydrofolate <=> 5,10-Methenyltetrahydrofolate. 5'-Phosphoribosylglycinamide + 5,10-Methenyltetrahydrofolate + H2O <=> 5'-Phosphoribosyl-N-formylglycinamide + Tetrahydrofolate (R04326, EC 2.1.2.2). Catalysed by phosphoribosylglycinamide formyltransferase 1: CTM68_10565.
  Folate <=> Tetrahydrofolate. Tetrahydrofolate + 2 NADP+ <=> Folate + 2 NADPH + 2 H+ (R00940, EC 1.5.1.3). Catalysed by dihydrofolate reductase: CTM68_02250.
  Dihydrofolate <=> Folate. Dihydrofolate + NADP+ <=> Folate + NADPH + H+ (R02236, EC 1.5.1.3). Catalysed by dihydrofolate reductase: CTM68_02250.
  L-Methionine <=> Methanethiol. O-Acetyl-L-homoserine + Methanethiol <=> L-Methionine + Acetate (R00651, EC 2.5.1.49). Catalysed by O-acetylhomoserine (thiol)-lyase: CTM68_10880.
  P1,P4-Bis(5'-adenosyl)tetraphosphate <=> ADP. P1,P4-Bis(5'-adenosyl)tetraphosphate + H2O <=> 2 ADP (R00125, EC 3.6.1.41). Catalysed by bis(5'-nucleosyl)-tetraphosphatase (symmetrical): CTM68_00025.
  Adenosine <=> Adenine. Adenosine + Orthophosphate <=> Adenine + alpha-D-Ribose 1-phosphate (R01561, EC 2.4.2.1). Catalysed by purine-nucleoside phosphorylase: deoD; purine-nucleoside/S-methyl-5'-thioadenosine phosphorylase / adenosine deaminase: CTM68_05015.
  AMP <=> Adenine. AMP + Diphosphate <=> Adenine + 5-Phospho-alpha-D-ribose 1-diphosphate (R00190, EC 2.4.2.7). Catalysed by adenine phosphoribosyltransferase: CTM68_06975.
  dATP <=> dADP. dATP + Pyruvate <=> dADP + Phosphoenolpyruvate (R01138, EC 2.7.1.40). Catalysed by pyruvate kinase: CTM68_05095.
  dADP <=> dAMP. ATP + dAMP <=> ADP + dADP (R01547, EC 2.7.4.3). Catalysed by adenylate kinase: CTM68_09385.
  Deoxyadenosine <=> Adenine. Deoxyadenosine + Orthophosphate <=> Adenine + 2-Deoxy-D-ribose 1-phosphate (R02557, EC 2.4.2.1). Catalysed by purine-nucleoside phosphorylase: deoD.
  ATP <=> dATP. ATP + Formate <=> dATP + CO2 + H2O (R11634, EC 1.1.98.6). Catalysed by ribonucleoside-triphosphate reductase (formate): CTM68_01420.
  Sulfite <=> Hydrogen sulfide. Sulfite + 3 NADH + 3 H+ <=> Hydrogen sulfide + 3 NAD+ + 3 H2O (R10146). Catalysed by anaerobic sulfite reductase subunit C: asrC.
  Hydrogen sulfide <=> Sulfur. Hydrogen sulfide + NAD+ <=> Sulfur + NADH + H+ (R10419, EC 1.8.1.18). Catalysed by CoA-dependent NAD(P)H sulfur oxidoreductase: CTM68_09425.
  Hydrogen sulfide <=> Sulfur. Hydrogen sulfide + NADP+ <=> Sulfur + NADPH + H+ (R10438, EC 1.8.1.18). Catalysed by CoA-dependent NAD(P)H sulfur oxidoreductase: CTM68_09425.
  L-Methionine <=> Methanethiol. L-Methionine + H2O <=> Methanethiol + Ammonia + 2-Oxobutanoate (R00654, EC 4.4.1.11). Catalysed by methionine-gamma-lyase: megL (CTM68_08760).
  Cob(I)yrinate a,c diamide <=> Adenosyl cobyrinate a,c diamide. Cob(I)yrinate a,c diamide + ATP <=> Adenosyl cobyrinate a,c diamide + Triphosphate (R05220, EC 2.5.1.17). Catalysed by cob(I)alamin adenosyltransferase: CTM68_10800; cob(I)alamin adenosyltransferase: CTM68_04995.
  1-(5'-Phosphoribosyl)-5-amino-4-imidazolecarboxamide <=> 5-Amino-4-imidazolecarboxyamide. 1-(5'-Phosphoribosyl)-5-amino-4-imidazolecarboxamide + Diphosphate <=> 5-Amino-4-imidazolecarboxyamide + 5-Phospho-alpha-D-ribose 1-diphosphate (R04378, EC 2.4.2.7). Catalysed by adenine phosphoribosyltransferase: CTM68_06975.
  Hypoxanthine <=> Deoxyinosine. Deoxyinosine + Orthophosphate <=> Hypoxanthine + 2-Deoxy-D-ribose 1-phosphate (R02748, EC 2.4.2.1). Catalysed by purine-nucleoside phosphorylase: deoD.
  IMP <=> Hypoxanthine. IMP + Diphosphate <=> Hypoxanthine + 5-Phospho-alpha-D-ribose 1-diphosphate (R01132, EC 2.4.2.8). Catalysed by hypoxanthine phosphoribosyltransferase: hpt.
  Dimethylallyl diphosphate <=> tRNA containing 6-isopentenyladenosine. Dimethylallyl diphosphate + tRNA adenine <=> Diphosphate + tRNA containing 6-isopentenyladenosine (R01122, EC 2.5.1.75). Catalysed by tRNA dimethylallyltransferase: CTM68_06100.
  2-Oxobutanoate <=> Propanoyl-CoA. 2-Oxobutanoate + CoA <=> Propanoyl-CoA + Formate (R06987, EC 2.3.1.54). Catalysed by formate C-acetyltransferase: pflB.
  D-Fructose 1-phosphate <=> Glycerone phosphate. D-Fructose 1-phosphate <=> Glycerone phosphate + D-Glyceraldehyde (R02568, EC 4.1.2.13). Catalysed by fructose-bisphosphate aldolase, class I: CTM68_08855.
